One subsystem of filtered-Reactions.tbl (DriesClose/Validation-PaRMMoSaHN), a genome-scale metabolic model of an organism or community that the file does not name: 5 reactions and 1 gene.

- H+ + O2 + strcoa -> H2O2 + (2E)-Octadecenoyl-CoA in the cytosol. acyl-CoA oxidase (octadecanoyl-CoA), peroxisomal (EC 1.3.3.6), encoded by OCPOBL_03355.
- O2 + Palmitoyl-CoA -> H2O2 + (2E)-Hexadecenoyl-CoA in the cytosol. acyl-CoA oxidase (hexadecanoyl-CoA), peroxisomal (EC 1.3.3.6), encoded by OCPOBL_03355.
- O2 + Myristoyl-CoA -> H2O2 + (2E)-Tetradecenoyl-CoA in the cytosol. acyl-CoA oxidase (EC 1.3.3.6), encoded by OCPOBL_03355.
- O2 + Lauroyl-CoA -> H2O2 + (2E)-Dodecenoyl-CoA in the cytosol. acyl-CoA oxidase (dodecanoyl-CoA), peroxisomal (EC 1.3.3.6), encoded by OCPOBL_03355.
- O2 + Decanoyl-CoA -> H2O2 + (2E)-Decenoyl-CoA in the cytosol. acyl-CoA oxidase (decanoyl-CoA), peroxisomal (EC 1.3.3.6), encoded by OCPOBL_03355.

Subsystem: oleate beta-oxidation (isomerase-dependent, yeast)